AGORA2 Streptococcus mutans SA41: NAD metabolism
Organism: Streptococcus mutans SA41
14 reactions and 17 genes.

1. NAD Kinase, EC 2.7.1.23
   ATP + NAD+ -> ADP + H+ + NADP+  (cytosol)
   Genes: SMU104_RS08270
   Rhea 18632; KEGG R00104; MetaNetX MNXR101882

2. NAD kinase (dTTP), EC 2.7.1.23
   dTTP + NAD+ -> dTDP + H+ + NADP+  (cytosol)
   Genes: SMU104_RS08270
   MetaNetX MNXR94325

3. nicotinamide-nucleotide adenylyltransferase, EC 2.7.7.1, 2.7.7.18
   ATP + H+ + NMN -> NAD+ + Diphosphate  (cytosol)
   Genes: SMU104_RS04305
   Rhea 21363; KEGG R00137; MetaNetX MNXR95841

4. NMN phosphatase, EC 3.1.3.2
   ADP + H+ + NMN -> ATP + N-Ribosylnicotinamide  (cytosol)
   Genes: SMU104_RS07820
   MetaNetX MNXR4644

5. Purine-Nucleoside Phosphorylase, EC 2.4.2.-, 2.4.2.1
   phosphate + N-Ribosylnicotinamide <-> H+ + Nicotinamide + alpha-D-Ribose 1-phosphate  (cytosol)
   Genes: (SMU104_RS01580 or SMU104_RS0109535 or SMU104_RS01570) or (SMU104_RS0109535 or SMU104_RS01580) or (WP_002267459.1 or WP_002267072.1 or deoD)
   KEGG R02294; MetaNetX MNXR103048

6. nicotinamidase, EC 3.5.1.19
   H2O + Nicotinamide -> Nicotinate + Ammonium  (cytosol)
   Genes: SMU104_RS04240
   MetaNetX MNXR83458

7. NAPRTase, EC 2.4.2.11
   H+ + Nicotinate + 5-Phospho-alpha-D-ribose 1-diphosphate -> Nicotinate D-ribonucleotide + Diphosphate  (cytosol)
   Genes: SMU104_RS05335 or I6L88_RS06755
   MetaNetX MNXR101910

8. Nicotinate-Nucleotide Adenylyltransferase, EC 2.7.7.1, 2.7.7.18
   ATP + H+ + Nicotinate D-ribonucleotide -> Deamino-NAD+ + Diphosphate  (cytosol)
   Genes: 857103.3.1045_4.peg
   Rhea 22863; KEGG R03005; MetaNetX MNXR101978

9. NAD synthase (nh3), EC 6.3.1.5, 6.3.5.1
   ATP + Deamino-NAD+ + Ammonium -> AMP + H+ + NAD+ + Diphosphate  (cytosol)
   Genes: 857103.3.831.peg
   Rhea 21191; KEGG R00189; MetaNetX MNXR101897

10. NAD Synthase (Glutamine-Hydrolysing), EC 6.3.5.1
   ATP + Deamino-NAD+ + L-glutamine + H2O -> AMP + L-glutamate + H+ + NAD+ + Diphosphate  (cytosol)
   Genes: WP_002267555.1
   Rhea 24387; KEGG R00257; MetaNetX MNXR97678

11. Nicotinate-nucleotide dimethylbenzimidazole phosphoribosyltransferase, EC 2.4.2.21
   5,6-Dimethylbenzimidazole + Nicotinate D-ribonucleotide -> N1-(5-Phospho-alpha-D-ribosyl)-5,6-dimethylbenzimidazole + H+ + Nicotinate  (cytosol)
   MetaNetX MNXR3837

12. nucleotide phosphatase, EC 2.4.2.1
   H+ + Nicotinate + alpha-D-Ribose 1-phosphate <-> Nicotinate D-ribonucleoside + phosphate  (cytosol)
   Genes: (SMU104_RS01570 or SMU104_RS0109535 or SMU104_RS01580) or (WP_002267459.1 or WP_002267072.1 or deoD)
   MetaNetX MNXR3856

13. Nicotinate D-Ribonucleotide Phosphohydrolase, EC 3.1.3.-, 3.1.3.5
   H2O + Nicotinate D-ribonucleotide -> Nicotinate D-ribonucleoside + phosphate  (cytosol)
   Genes: SMU104_RS01265
   Rhea 30938; KEGG R03346; MetaNetX MNXR102027

14. NADH peroxidase
   Hydrogen peroxide + H+ + NADH -> 2 H2O + NAD+  (cytosol)
   Genes: SMU104_RS07945 or SMU104_RS07945